# Biosynthesis of secondary metabolites - Thioclava electrotropha (part 2 of 3)
KEGG pathway tec01110
Organism: Thioclava electrotropha (Prokaryotes > Bacteria > Alphaproteobacteria > Thioclava)
Projected from a reference pathway through KEGG orthologs, so not all of it need apply to this organism.

## Ubiquinone biosynthesis, O2-independent, prokaryotes, chorismate (+ polyprenyl-PP) => ubiquinol (module M00989, partly present)
5) 2-Polyprenyl-6-hydroxyphenol <=> 2-Polyprenyl-6-methoxyphenol. 2-Polyprenyl-6-hydroxyphenol + S-Adenosyl-L-methionine <=> 2-Polyprenyl-6-methoxyphenol + S-Adenosyl-L-homocysteine (R08769, EC 2.1.1.222). Catalysed by 2-polyprenyl-6-hydroxyphenyl methylase / 3-demethylubiquinone-9 3-methyltransferase: ubiG (AKL02_000505).
6) 2-Polyprenyl-6-methoxyphenol <=> 2-Methoxy-6-all-trans-polyprenyl-1,4-benzoquinol. 2-Polyprenyl-6-methoxyphenol + Prephenate + Acceptor <=> 2-Methoxy-6-all-trans-polyprenyl-1,4-benzoquinol + Phenylpyruvate + CO2 + Reduced acceptor (R13440, EC 1.97.1.15). Catalysed by 2-(all-trans-polyprenyl)phenol 6-hydroxylase (prephenate) UbiU: AKL02_017945; 2-(all-trans-polyprenyl)phenol 6-hydroxylase (prephenate) UbiV: AKL02_017940.
7) 2-Methoxy-6-all-trans-polyprenyl-1,4-benzoquinol <=> 5-Methoxy-2-methyl-3-(all-trans-polyprenyl)benzene-1,4-diol. S-Adenosyl-L-methionine + 2-Methoxy-6-all-trans-polyprenyl-1,4-benzoquinol <=> S-Adenosyl-L-homocysteine + 5-Methoxy-2-methyl-3-(all-trans-polyprenyl)benzene-1,4-diol (R09737, EC 2.1.1.201). Catalysed by demethylmenaquinone methyltransferase / 2-methoxy-6-polyprenyl-1,4-benzoquinol methylase: ubiE (AKL02_019255).
8) 5-Methoxy-2-methyl-3-(all-trans-polyprenyl)benzene-1,4-diol <=> 3-Demethylubiquinol. 5-Methoxy-2-methyl-3-(all-trans-polyprenyl)benzene-1,4-diol + Prephenate + Acceptor <=> 3-Demethylubiquinol + Phenylpyruvate + CO2 + Reduced acceptor (R13441, EC 1.97.1.15). Catalysed by 2-(all-trans-polyprenyl)phenol 6-hydroxylase (prephenate) UbiU: AKL02_017945; 2-(all-trans-polyprenyl)phenol 6-hydroxylase (prephenate) UbiV: AKL02_017940.
9) 3-Demethylubiquinol <=> Ubiquinol. S-Adenosyl-L-methionine + 3-Demethylubiquinol <=> S-Adenosyl-L-homocysteine + Ubiquinol (R12657, EC 2.1.1.64). Catalysed by 2-polyprenyl-6-hydroxyphenyl methylase / 3-demethylubiquinone-9 3-methyltransferase: ubiG.

## Glyoxylate cycle (module M00012, partly present)
1) Acetyl-CoA + Oxaloacetate <=> Citrate. Citrate + CoA <=> Acetyl-CoA + H2O + Oxaloacetate (R00351, EC 2.3.3.1). Catalysed by citrate synthase: gltA (AKL02_013710).
2) Citrate <=> cis-Aconitate. Citrate <=> cis-Aconitate + H2O (R01325, EC 4.2.1.3). Catalysed by aconitate hydratase: acnA (AKL02_011830).
3) cis-Aconitate <=> Isocitrate. Isocitrate <=> cis-Aconitate + H2O (R01900, EC 4.2.1.3). Catalysed by aconitate hydratase: acnA.
4) Isocitrate <=> Glyoxylate. Reaction R00479. No gene is listed for this step.
5) Acetyl-CoA + Glyoxylate <=> (S)-Malate. (S)-Malate + CoA <=> Acetyl-CoA + H2O + Glyoxylate (R00472, EC 2.3.3.9). Catalysed by malate synthase: AKL02_012610.
6) (S)-Malate <=> Oxaloacetate. (S)-Malate + NAD+ <=> Oxaloacetate + NADH + H+ (R00342, EC 1.1.1.37). Catalysed by malate dehydrogenase: AKL02_002845, mdh (AKL02_005510).

## Threonine biosynthesis, aspartate => homoserine => threonine (module M00018, partly present)
1) L-Aspartate <=> 4-Phospho-L-aspartate. Reaction R00480 (AKL02_002655, AKL02_002725), as in step 1 of module M00527.
2) 4-Phospho-L-aspartate <=> L-Aspartate 4-semialdehyde. Reaction R02291 (AKL02_014030), as in step 2 of module M00527.
3) L-Aspartate 4-semialdehyde <=> L-Homoserine. L-Homoserine + NAD+ <=> L-Aspartate 4-semialdehyde + NADH + H+ (R01773, EC 1.1.1.3). Catalysed by homoserine dehydrogenase: AKL02_005855. Alternatively: L-Homoserine + NADP+ <=> L-Aspartate 4-semialdehyde + NADPH + H+ (R01775, EC 1.1.1.3). Catalysed by homoserine dehydrogenase: AKL02_005855.
4) L-Homoserine <=> O-Phospho-L-homoserine. Reaction R01771. No gene is listed for this step.
5) O-Phospho-L-homoserine <=> L-Threonine. O-Phospho-L-homoserine + H2O <=> L-Threonine + Orthophosphate (R01466, EC 4.2.3.1). Catalysed by threonine synthase: AKL02_002585.

## Ornithine-ammonia cycle (module M00978, partly present)
1) Ammonia <=> L-Glutamine. ATP + L-Glutamate + Ammonia <=> ADP + Orthophosphate + L-Glutamine (R00253, EC 6.3.1.2). Catalysed by glutamine synthetase: AKL02_000205, AKL02_004235, AKL02_005755, glnA (AKL02_011720), AKL02_016200.
2) L-Glutamine <=> Carbamoyl phosphate. 2 ATP + L-Glutamine + HCO3- + H2O <=> 2 ADP + Orthophosphate + L-Glutamate + Carbamoyl phosphate (R00575, EC 6.3.5.5). Catalysed by carbamoyl-phosphate synthase large subunit: carB (AKL02_016065); carbamoyl-phosphate synthase small subunit: carA (AKL02_005185).
3) Carbamoyl phosphate <=> L-Citrulline. Carbamoyl phosphate + L-Ornithine <=> Orthophosphate + L-Citrulline (R01398, EC 2.1.3.3). Catalysed by ornithine carbamoyltransferase: argF (AKL02_005335).
4) L-Citrulline <=> N-(L-Arginino)succinate. ATP + L-Citrulline + L-Aspartate <=> AMP + Diphosphate + N-(L-Arginino)succinate (R01954, EC 6.3.4.5). Catalysed by argininosuccinate synthase: AKL02_000495.
5) N-(L-Arginino)succinate <=> L-Arginine. N-(L-Arginino)succinate <=> Fumarate + L-Arginine (R01086, EC 4.3.2.1). Catalysed by argininosuccinate lyase: argH (AKL02_016975).
6) L-Arginine <=> CO2 + Ammonia. Reaction R13308. No gene is listed for this step.

## Pantothenate biosynthesis, valine/L-aspartate => pantothenate (module M00119, partly present)
1) L-Valine <=> 3-Methyl-2-oxobutanoic acid. Reaction R01214 (AKL02_013915, AKL02_018555, AKL02_020940), as in step 5 of module M00019.
2) 3-Methyl-2-oxobutanoic acid <=> 2-Dehydropantoate. 5,10-Methylenetetrahydrofolate + 3-Methyl-2-oxobutanoic acid + H2O <=> Tetrahydrofolate + 2-Dehydropantoate (R01226, EC 2.1.2.11). Catalysed by 3-methyl-2-oxobutanoate hydroxymethyltransferase: panB (AKL02_001870).
3) 2-Dehydropantoate <=> (R)-Pantoate. (R)-Pantoate + NADP+ <=> 2-Dehydropantoate + NADPH + H+ (R02472, EC 1.1.1.169). Catalysed by 2-dehydropantoate 2-reductase: AKL02_012950.
4) New starting compound: L-Aspartate <=> beta-Alanine. Reaction R00489. No gene is listed for this step.
5) (R)-Pantoate + beta-Alanine <=> Pantothenate. ATP + (R)-Pantoate + beta-Alanine <=> AMP + Diphosphate + Pantothenate (R02473, EC 6.3.2.1). Catalysed by pantoate--beta-alanine ligase: AKL02_001875.

## Phenylalanine biosynthesis, chorismate => phenylpyruvate => phenylalanine (module M00024, partly present)
1) Chorismate <=> Prephenate (R01715, EC 5.4.99.5). Catalysed by chorismate mutase: AKL02_002020.
2) Prephenate <=> Phenylpyruvate. Prephenate <=> Phenylpyruvate + H2O + CO2 (R01373, EC 4.2.1.51). Catalysed by prephenate dehydratase: AKL02_006335.
3) Phenylpyruvate <=> L-Phenylalanine. L-Phenylalanine + 2-Oxoglutarate <=> Phenylpyruvate + L-Glutamate (R00694, EC 2.6.1.1, 2.6.1.9). Catalysed by aspartate aminotransferase: AKL02_014435; aspartate aminotransferase: AKL02_001425; histidinol-phosphate aminotransferase: AKL02_012105, AKL02_017510.

## Further reactions
- 3-Oxo-OPC8-CoA <=> OPC6-CoA. OPC6-CoA + Acetyl-CoA <=> CoA + 3-Oxo-OPC8-CoA (R07891, EC 2.3.1.16). Catalysed by acetyl-CoA acyltransferase: AKL02_016740.
- 3-Oxo-OPC6-CoA <=> OPC4-CoA. OPC4-CoA + Acetyl-CoA <=> CoA + 3-Oxo-OPC6-CoA (R07895, EC 2.3.1.16). Catalysed by acetyl-CoA acyltransferase: AKL02_016740.
- 3-Oxo-OPC4-CoA <=> (+)-7-Isojasmonic acid CoA. (+)-7-Isojasmonic acid CoA + Acetyl-CoA <=> CoA + 3-Oxo-OPC4-CoA (R07899, EC 2.3.1.16). Catalysed by acetyl-CoA acyltransferase: AKL02_016740.
- Geranylgeranyl diphosphate <=> Prephytoene diphosphate. 2 Geranylgeranyl diphosphate <=> Diphosphate + Prephytoene diphosphate (R02065, EC 2.5.1.32). Catalysed by 15-cis-phytoene synthase: AKL02_009840.
- Prephytoene diphosphate <=> 15-cis-Phytoene. Prephytoene diphosphate <=> Diphosphate + 15-cis-Phytoene (R04218, EC 2.5.1.32). Catalysed by 15-cis-phytoene synthase: AKL02_009840.
- Acetyl-CoA <=> Acetoacetyl-CoA. 2 Acetyl-CoA <=> CoA + Acetoacetyl-CoA (R00238, EC 2.3.1.16, 2.3.1.9). Catalysed by acetyl-CoA C-acetyltransferase: AKL02_000915, AKL02_001015, AKL02_008360, AKL02_016740, AKL02_016995, AKL02_018870.
- Demethylmenaquinol <=> Menaquinol. Demethylmenaquinol + S-Adenosyl-L-methionine <=> Menaquinol + S-Adenosyl-L-homocysteine (R09736, EC 2.1.1.163). Catalysed by demethylmenaquinone methyltransferase / 2-methoxy-6-polyprenyl-1,4-benzoquinol methylase: ubiE.
- 2-Polyprenyl-6-methoxyphenol <=> 2-Methoxy-6-all-trans-polyprenyl-1,4-benzoquinol. 2-Polyprenyl-6-methoxyphenol + Oxygen <=> 2-Methoxy-6-all-trans-polyprenyl-1,4-benzoquinol + H2O (R12658, EC 1.14.13.-). Catalysed by 2-octaprenyl-6-methoxyphenol hydroxylase: AKL02_005160, AKL02_018915.
- D-Fructose 6-phosphate <=> D-Mannose 6-phosphate. D-Mannose 6-phosphate <=> D-Fructose 6-phosphate (R00772, EC 5.3.1.8). Catalysed by mannose-1-phosphate guanylyltransferase / mannose-6-phosphate isomerase: AKL02_009735, AKL02_012340.
- D-Mannose 6-phosphate <=> D-Mannose 1-phosphate (R01818, EC 5.4.2.8). Catalysed by phosphomannomutase: AKL02_018410.
- D-Mannose 1-phosphate <=> GDP-mannose. GTP + D-Mannose 1-phosphate <=> Diphosphate + GDP-mannose (R00885, EC 2.7.7.13). Catalysed by mannose-1-phosphate guanylyltransferase / mannose-6-phosphate isomerase: AKL02_009735, AKL02_012340.
- Glycine <=> 5-Aminolevulinate. Succinyl-CoA + Glycine <=> 5-Aminolevulinate + CoA + CO2 (R00830, EC 2.3.1.37). Catalysed by 5-aminolevulinate synthase: hemA (AKL02_012065).
- Uroporphyrinogen III <=> Precorrin 2. 2 S-Adenosyl-L-methionine + Uroporphyrinogen III <=> 2 S-Adenosyl-L-homocysteine + Precorrin 2 (R03194, EC 2.1.1.107). Catalysed by uroporphyrin-III C-methyltransferase: cobA (AKL02_007815).
- Anthraniloyl-CoA <=> 2-Methylquinolin-4-ol. Anthraniloyl-CoA + 2 Malonyl-CoA <=> 2-Methylquinolin-4-ol + 3 CO2 + 3 CoA (R12049, EC 2.3.1.-). Catalysed by acyl carrier protein: AKL02_004570, AKL02_008085, AKL02_011695.
- Indoleglycerol phosphate <=> Indole. Indoleglycerol phosphate <=> Indole + D-Glyceraldehyde 3-phosphate (R02340, EC 4.2.1.20). Catalysed by tryptophan synthase alpha chain: AKL02_016655; tryptophan synthase beta chain: trpB.
- L-Methionine <=> S-Adenosyl-L-methionine. Orthophosphate + Diphosphate + S-Adenosyl-L-methionine <=> ATP + L-Methionine + H2O (R00177, EC 2.5.1.6). Catalysed by S-adenosylmethionine synthetase: AKL02_011290.
- L-Arogenate <=> L-Tyrosine. L-Arogenate + NAD+ <=> L-Tyrosine + CO2 + NADH + H+ (R00732, EC 1.3.1.43). Catalysed by cyclohexadieny/prephenate dehydrogenase: AKL02_012100.
- L-Arogenate <=> L-Phenylalanine. L-Arogenate <=> L-Phenylalanine + H2O + CO2 (R00691, EC 4.2.1.51). Catalysed by prephenate dehydratase: AKL02_006335.
- 3-Dehydroshikimate <=> 3,4-Dihydroxybenzoate. 3-Dehydroshikimate <=> 3,4-Dihydroxybenzoate + H2O (R01627, EC 4.2.1.118). Catalysed by 3-dehydroshikimate dehydratase: AKL02_012915.
- L-Glutamate + L-Cysteine => gamma-L-Glutamyl-L-cysteine. ATP + L-Glutamate + L-Cysteine <=> ADP + Orthophosphate + gamma-L-Glutamyl-L-cysteine (R00894, EC 6.3.2.2). Catalysed by glutamate---cysteine ligase: AKL02_017225.
- trans,trans-Farnesyl diphosphate <=> di-trans,poly-cis-Undecaprenyl diphosphate. trans,trans-Farnesyl diphosphate + 8 Isopentenyl diphosphate <=> di-trans,poly-cis-Undecaprenyl diphosphate + 8 Diphosphate (R06447, EC 2.5.1.31). Catalysed by undecaprenyl diphosphate synthase: uppS (AKL02_010815).
- trans,trans-Farnesyl diphosphate <=> all-trans-Octaprenyl diphosphate. trans,trans-Farnesyl diphosphate + 5 Isopentenyl diphosphate <=> all-trans-Octaprenyl diphosphate + 5 Diphosphate (R09248, EC 2.5.1.90). Catalysed by octaprenyl-diphosphate synthase: AKL02_017025.
- Acyl-carrier protein + Malonyl-CoA <=> Malonyl-[acyl-carrier protein]. Malonyl-CoA + Acyl-carrier protein <=> CoA + Malonyl-[acyl-carrier protein] (R01626, EC 2.3.1.39). Catalysed by [acyl-carrier-protein] S-malonyltransferase: fabD (AKL02_011705).
- Acetyl-CoA <=> Malonyl-CoA. ATP + Acetyl-CoA + HCO3- <=> ADP + Orthophosphate + Malonyl-CoA (R00742, EC 6.4.1.2). Catalysed by acetyl-CoA carboxylase, biotin carboxylase subunit: AKL02_003995, accC (AKL02_006545); acetyl-CoA carboxylase carboxyl transferase subunit alpha: AKL02_016925; acetyl-CoA carboxylase carboxyl transferase subunit beta: AKL02_000640; acetyl-CoA carboxylase biotin carboxyl carrier protein: AKL02_004000, accB (AKL02_006550).
- Acetaldehyde <=> Acetate. Acetaldehyde + NAD+ + H2O <=> Acetate + NADH + H+ (R00710, EC 1.2.1.3). Catalysed by aldehyde dehydrogenase (NAD+): AKL02_001860, AKL02_006145, AKL02_014110, AKL02_018940.
- Acetate <=> Acetyl-CoA. ATP + Acetate + CoA <=> AMP + Diphosphate + Acetyl-CoA (R00235, EC 6.2.1.1). Catalysed by acetyl-CoA synthetase: acsA (AKL02_004555), AKL02_011465, acs (AKL02_016510).
- Propanoyl-CoA + Acetyl-CoA <=> 2-Methylacetoacetyl-CoA. Propanoyl-CoA + Acetyl-CoA <=> CoA + 2-Methylacetoacetyl-CoA (R00927, EC 2.3.1.16). Catalysed by acetyl-CoA acyltransferase: AKL02_016740.
- cis-beta-D-Glucosyl-2-hydroxycinnamate <=> cis-2-Hydroxycinnamate. cis-beta-D-Glucosyl-2-hydroxycinnamate + H2O <=> cis-2-Hydroxycinnamate + D-Glucose (R04998, EC 3.2.1.21). Catalysed by beta-glucosidase: AKL02_009905.
- Acetaldehyde <=> Acetate. Acetaldehyde + NADP+ + H2O <=> Acetate + NADPH + H+ (R00711, EC 1.2.1.-). Catalysed by aldehyde dehydrogenase: AKL02_010840.
- Malonyl-CoA <=> Dodecanoyl-[acyl-carrier protein]. Malonyl-CoA + Acetyl-CoA <=> Dodecanoyl-[acyl-carrier protein] (R11671). Catalysed by 3-oxoacyl-[acyl-carrier protein] reductase: AKL02_001855, AKL02_009460, fabG (AKL02_011700), AKL02_014660, AKL02_017860; enoyl-[acyl-carrier protein] reductase I: fabI (AKL02_013630), AKL02_014370; [acyl-carrier-protein] S-malonyltransferase: fabD.
- L-Aspartate <=> Oxaloacetate. L-Aspartate + 2-Oxoglutarate <=> Oxaloacetate + L-Glutamate (R00355, EC 2.6.1.1). Catalysed by aspartate aminotransferase: AKL02_014435; aspartate aminotransferase: AKL02_001425.
- Oxaloacetate <=> Phosphoenolpyruvate. ATP + Oxaloacetate <=> ADP + Phosphoenolpyruvate + CO2 (R00341, EC 4.1.1.49). Catalysed by phosphoenolpyruvate carboxykinase (ATP): AKL02_018765.
- Phosphoenolpyruvate + Glycerone <=> Pyruvate + Glycerone phosphate (R01012, EC 2.7.1.121). Catalysed by phosphoenolpyruvate---glycerone phosphotransferase subunit DhaK: dhaK (AKL02_019380).
- Pyruvate <=> Phosphoenolpyruvate. ATP + Pyruvate + H2O <=> AMP + Phosphoenolpyruvate + Orthophosphate (R00199, EC 2.7.9.2). Catalysed by pyruvate, water dikinase: ppsA (AKL02_008655).
- Pyruvate <=> Phosphoenolpyruvate. ATP + Pyruvate <=> ADP + Phosphoenolpyruvate (R00200, EC 2.7.1.40). Catalysed by pyruvate kinase: pyk (AKL02_016880).
- Pyruvate <=> Acetyl-CoA. Pyruvate + CoA + NAD+ <=> Acetyl-CoA + CO2 + NADH + H+ (R00209, EC 1.2.1.104). Catalysed by pyruvate dehydrogenase E1 component subunit alpha: pdhA (AKL02_011555); pyruvate dehydrogenase E1 component subunit beta: AKL02_011560; pyruvate dehydrogenase E1 component: AKL02_015095; dihydrolipoyl dehydrogenase: lpdA, AKL02_006470; pyruvate dehydrogenase E2 component (dihydrolipoyllysine-residue acetyltransferase): AKL02_004565, AKL02_011565.
- Sinapyl alcohol <=> Syringyl lignin (R03919, EC 1.11.1.21). Catalysed by catalase-peroxidase: katG (AKL02_004455).
- Dopamine <=> 3,4-Dihydroxyphenylacetaldehyde. Dopamine + H2O + Oxygen <=> 3,4-Dihydroxyphenylacetaldehyde + Ammonia + Hydrogen peroxide (R04300, EC 1.4.3.4). Catalysed by monoamine oxidase: AKL02_004590.
- L-Tyrosine <=> 3-(4-Hydroxyphenyl)pyruvate. L-Tyrosine + 2-Oxoglutarate <=> 3-(4-Hydroxyphenyl)pyruvate + L-Glutamate (R00734, EC 2.6.1.1, 2.6.1.9). Catalysed by aspartate aminotransferase: AKL02_014435; aspartate aminotransferase: AKL02_001425; histidinol-phosphate aminotransferase: AKL02_012105, AKL02_017510.
- Coniferyl alcohol <=> Guaiacyl lignin (R02596, EC 1.11.1.21). Catalysed by catalase-peroxidase: katG.
- 4-Coumaryl alcohol <=> p-Hydroxyphenyl lignin (R04007, EC 1.11.1.21). Catalysed by catalase-peroxidase: katG.
- Dimethylallyl diphosphate <=> tRNA containing 6-isopentenyladenosine. Dimethylallyl diphosphate + tRNA adenine <=> Diphosphate + tRNA containing 6-isopentenyladenosine (R01122, EC 2.5.1.75). Catalysed by tRNA dimethylallyltransferase: miaA (AKL02_010830).
- Dimethylallyl diphosphate <=> 1-Hydroxy-2-methyl-2-butenyl 4-diphosphate. Dimethylallyl diphosphate + 2 Oxidized ferredoxin + H2O <=> 1-Hydroxy-2-methyl-2-butenyl 4-diphosphate + 2 Reduced ferredoxin + 2 H+ (R08210, EC 1.17.7.4). Catalysed by 4-hydroxy-3-methylbut-2-en-1-yl diphosphate reductase: ispH.
- Menaquinone <=> Menaquinol. Menaquinone + H+ + NADH <=> Menaquinol + NAD+ (R02964, EC 1.6.5.2). Catalysed by NAD(P)H dehydrogenase (quinone): wrbA (AKL02_004620), wrbA (AKL02_019645); NAD(P)H dehydrogenase (quinone): AKL02_003110, AKL02_017875.
- Isochorismate <=> Salicylate. Isochorismate <=> Salicylate + Pyruvate (R06602, EC 4.2.99.21). Catalysed by isochorismate pyruvate lyase: AKL02_002440.
- Phylloquinol <=> Phylloquinone. Phylloquinone + NADH + H+ <=> Phylloquinol + NAD+ (R03816, EC 1.6.5.2). Catalysed by NAD(P)H dehydrogenase (quinone): wrbA; NAD(P)H dehydrogenase (quinone): AKL02_003110, AKL02_017875.
- Diacetyl <=> (S)-Acetoin. Diacetyl + NADH + H+ <=> (S)-Acetoin + NAD+ (R09078, EC 1.1.1.304). Catalysed by meso-butanediol dehydrogenase / (S,S)-butanediol dehydrogenase / diacetyl reductase: AKL02_009065, AKL02_012955.
- 2-Oxoglutarate <=> Succinyl-CoA. 2-Oxoglutarate + CoA + NAD+ <=> Succinyl-CoA + CO2 + NADH + H+ (R08549, EC 1.2.1.105). Catalysed by 2-oxoglutarate dehydrogenase E1 component: AKL02_005485; dihydrolipoyl dehydrogenase: lpdA, AKL02_006470; 2-oxoglutarate dehydrogenase E2 component (dihydrolipoamide succinyltransferase): odhB (AKL02_005480).
- L-Glutamate <=> 2-Oxoglutarate. 2 L-Glutamate + NADP+ <=> L-Glutamine + 2-Oxoglutarate + NADPH + H+ (R00114, EC 1.4.1.13). Catalysed by glutamate synthase (NADPH) large chain: gltB (AKL02_000075); glutamate synthase (NADPH) small chain: AKL02_000085.
- L-Glutamate <=> L-Glutamyl 5-phosphate. ATP + L-Glutamate <=> ADP + L-Glutamyl 5-phosphate (R00239, EC 2.7.2.11). Catalysed by glutamate 5-kinase: AKL02_012460.
- L-Glutamate <=> N-Acetyl-L-glutamate. Acetyl-CoA + L-Glutamate <=> CoA + N-Acetyl-L-glutamate (R00259, EC 2.3.1.1). Catalysed by glutamate N-acetyltransferase / amino-acid N-acetyltransferase: argJ (AKL02_000545).
- N-Acetyl-L-glutamate <=> N-Acetyl-L-glutamate 5-phosphate. ATP + N-Acetyl-L-glutamate <=> ADP + N-Acetyl-L-glutamate 5-phosphate (R02649, EC 2.7.2.8). Catalysed by acetylglutamate kinase: argB (AKL02_002860).
- L-Glutamate + L-Aspartate 4-semialdehyde <=> 2-Oxoglutarate + L-2,4-Diaminobutanoate (R06977, EC 2.6.1.76). Catalysed by diaminobutyrate-2-oxoglutarate transaminase: ectB (AKL02_002715).
- Uroporphyrinogen I <=> Coproporphyrinogen I. Uroporphyrinogen I <=> Coproporphyrinogen I + 4 CO2 (R04972, EC 4.1.1.37). Catalysed by uroporphyrinogen decarboxylase: AKL02_015535.
- Heme <=> Heme O. Heme + H2O + trans,trans-Farnesyl diphosphate <=> Heme O + Diphosphate (R07411, EC 2.5.1.141). Catalysed by heme o synthase: AKL02_002560.
- Heme O <=> Heme A. Heme O + H2O + 2 Acceptor <=> Heme A + 2 Reduced acceptor (R07412, EC 1.17.99.9). Catalysed by heme a synthase: AKL02_011960.
- Heme <=> Biliverdin-IX-delta. Heme + 3 Reduced acceptor + 3 Oxygen <=> Biliverdin-IX-delta + CO + Fe2+ + 3 Acceptor + 3 H2O (R11816, EC 1.14.99.58). Catalysed by heme oxygenase (biliverdin-IX-beta and delta-forming): AKL02_016515.
- 3-Phospho-D-glycerate <=> 3-Phospho-D-glyceroyl phosphate. ATP + 3-Phospho-D-glycerate <=> ADP + 3-Phospho-D-glyceroyl phosphate (R01512, EC 2.7.2.3). Catalysed by phosphoglycerate kinase: AKL02_011540.
- 3-Phospho-D-glycerate <=> 3-Phosphonooxypyruvate. 3-Phospho-D-glycerate + NAD+ <=> 3-Phosphonooxypyruvate + NADH + H+ (R01513, EC 1.1.1.95). Catalysed by D-3-phosphoglycerate dehydrogenase / 2-oxoglutarate reductase: AKL02_000930.
- L-Serine <=> Pyruvate. L-Serine <=> Pyruvate + Ammonia (R00220, EC 4.3.1.17, 4.3.1.19). Catalysed by L-serine dehydratase: AKL02_006055; threonine dehydratase: ilvA (AKL02_000480).
- L-Serine <=> O-Phospho-L-serine. O-Phospho-L-serine + H2O <=> L-Serine + Orthophosphate (R00582, EC 3.1.3.3). Catalysed by phosphoserine phosphatase: serB (AKL02_000940).
- O-Phospho-L-serine <=> 3-Phosphonooxypyruvate. O-Phospho-L-serine + 2-Oxoglutarate <=> 3-Phosphonooxypyruvate + L-Glutamate (R04173, EC 2.6.1.52). Catalysed by phosphoserine aminotransferase: AKL02_000935.
- L-Cystathionine <=> L-Homocysteine. L-Cystathionine + H2O <=> L-Homocysteine + Ammonia + Pyruvate (R01286, EC 4.4.1.13). Catalysed by cysteine-S-conjugate beta-lyase: AKL02_001360.
- L-Homocysteine <=> L-Methionine. 5-Methyltetrahydrofolate + L-Homocysteine <=> Tetrahydrofolate + L-Methionine (R00946, EC 2.1.1.13). Catalysed by 5-methyltetrahydrofolate--homocysteine methyltransferase: bmt (AKL02_007595), AKL02_011075.
- 2-(2'-Methylthio)ethylmalic acid <=> 3-(2'-Methylthio)ethylmalic acid (R08620, EC 4.2.1.170). Catalysed by 3-isopropylmalate/(R)-2-methylmalate dehydratase large subunit: leuC.
- 2-Oxo-5-methylthiopentanoic acid <=> Homomethionine. 2-Oxo-5-methylthiopentanoic acid + L-Amino acid <=> Homomethionine + 2-Oxo acid (R08622, EC 2.6.1.-). Catalysed by branched-chain amino acid aminotransferase: AKL02_013915, AKL02_018555, AKL02_020940.
- L-Homocysteine <=> L-Methionine. Betaine + L-Homocysteine <=> N,N-Dimethylglycine + L-Methionine (R02821, EC 2.1.1.5). Catalysed by betaine-homocysteine S-methyltransferase: AKL02_008645.
- D-Glycerate <=> 2-Phospho-D-glycerate. D-Glycerate + ATP <=> 2-Phospho-D-glycerate + ADP (R08572, EC 2.7.1.165). Catalysed by glycerate 2-kinase: AKL02_013795.
- 2-Phospho-D-glycerate <=> Phosphoenolpyruvate. 2-Phospho-D-glycerate <=> Phosphoenolpyruvate + H2O (R00658, EC 4.2.1.11). Catalysed by enolase 1/2/3: eno (AKL02_009300).
- 2-Phospho-D-glycerate <=> 3-Phospho-D-glycerate (R01518, EC 5.4.2.12). Catalysed by 2,3-bisphosphoglycerate-independent phosphoglycerate mutase: AKL02_020325.
- Ammonia <=> L-Glutamine. L-Glutamine + H2O <=> L-Glutamate + Ammonia (R00256, EC 3.5.1.2, 6.3.5.5). Catalysed by carbamoyl-phosphate synthase large subunit: carB; carbamoyl-phosphate synthase small subunit: carA; phosphoribosylformylglycinamidine synthase subunit PurQ / glutaminase: purQ (AKL02_007615).
- L-Proline <=> (S)-1-Pyrroline-5-carboxylate. L-Proline + NAD+ <=> (S)-1-Pyrroline-5-carboxylate + NADH + H+ (R01248, EC 1.5.1.2). Catalysed by pyrroline-5-carboxylate reductase: AKL02_005675, AKL02_014375, AKL02_020930.
- L-Proline <=> (S)-1-Pyrroline-5-carboxylate. L-Proline + NADP+ <=> (S)-1-Pyrroline-5-carboxylate + NADPH + H+ (R01251, EC 1.5.1.2). Catalysed by pyrroline-5-carboxylate reductase: AKL02_005675, AKL02_014375, AKL02_020930.
- L-Proline <=> (S)-1-Pyrroline-5-carboxylate. L-Proline + Quinone <=> (S)-1-Pyrroline-5-carboxylate + Hydroquinone (R01253, EC 1.5.5.2). Catalysed by RHH-type transcriptional regulator, proline utilization regulon repressor / proline dehydrogenase / delta 1-pyrroline-5-carboxylate dehydrogenase: putA (AKL02_011415).
- ATP + Glycerol <=> ADP + sn-Glycerol 3-phosphate (R00847, EC 2.7.1.30). Catalysed by glycerol kinase: glpK (AKL02_001680), glpK (AKL02_015005).
- Links D-Glyceraldehyde and D-Glycerate. D-Glyceraldehyde + NAD+ + H2O <=> D-Glycerate + NADH + H+ (R01752, EC 1.2.1.3). Catalysed by aldehyde dehydrogenase (NAD+): AKL02_001860, AKL02_006145, AKL02_014110, AKL02_018940.
- CDP-diacylglycerol <=> Phosphatidylserine. CDP-diacylglycerol + L-Serine <=> CMP + Phosphatidylserine (R01800, EC 2.7.8.8). Catalysed by CDP-diacylglycerol---serine O-phosphatidyltransferase: pssA (AKL02_012420).
- Phosphatidylserine <=> Phosphatidylethanolamine. Phosphatidylserine <=> Phosphatidylethanolamine + CO2 (R02055, EC 4.1.1.65). Catalysed by phosphatidylserine decarboxylase: AKL02_012425.
- Phosphatidate <=> CDP-diacylglycerol. CTP + Phosphatidate <=> Diphosphate + CDP-diacylglycerol (R01799, EC 2.7.7.41). Catalysed by phosphatidate cytidylyltransferase: AKL02_010810.
- CDP-diacylglycerol <=> Phosphatidylcholine. CDP-diacylglycerol + Choline <=> CMP + Phosphatidylcholine (R05794, EC 2.7.8.24). Catalysed by phosphatidylcholine synthase: AKL02_018525.
- Phosphatidate <=> 1-Acyl-sn-glycerol 3-phosphate. Phosphatidate + CoA <=> 1-Acyl-sn-glycerol 3-phosphate + Acyl-CoA (R02241, EC 2.3.1.51). Catalysed by 1-acyl-sn-glycerol-3-phosphate acyltransferase: AKL02_008725.
- Phosphatidylcholine <=> 1,2-Diacyl-sn-glycerol. Phosphatidylcholine + H2O <=> 1,2-Diacyl-sn-glycerol + Choline phosphate (R01312, EC 3.1.4.3). Catalysed by phospholipase C: AKL02_019115.
- 1,2-Diacyl-sn-glycerol <=> Phosphatidate. ATP + 1,2-Diacyl-sn-glycerol <=> ADP + Phosphatidate (R02240, EC 2.7.1.107). Catalysed by diacylglycerol kinase (ATP): AKL02_015445.
- Phosphatidylethanolamine <=> 1,2-Diacyl-sn-glycerol. Phosphatidylethanolamine + H2O <=> 1,2-Diacyl-sn-glycerol + Ethanolamine phosphate (R02052, EC 3.1.4.3). Catalysed by phospholipase C: AKL02_019115.
- ADP <=> ATP. ATP + NDP <=> ADP + Nucleoside triphosphate (R00331, EC 2.7.4.6). Catalysed by nucleoside-diphosphate kinase: ndk (AKL02_011945).
- L-Glutamate 5-semialdehyde <=> L-Glutamyl 5-phosphate. L-Glutamate 5-semialdehyde + Orthophosphate + NADP+ <=> L-Glutamyl 5-phosphate + NADPH + H+ (R03313, EC 1.2.1.41). Catalysed by glutamate-5-semialdehyde dehydrogenase: AKL02_009240.
